# Oxidative phosphorylation - Microbulbifer sp. A4B17
KEGG pathway mii00190
Organism: Microbulbifer sp. A4B17 (Prokaryotes > Bacteria > other Gammaproteobacteria > Microbulbifer)
Derived from the reference map by orthology, which does not show that the pathway is active here.
Class: Metabolism > Energy metabolism

## Reactions
Succinate + Quinone => Fumarate + Hydroquinone. Quinone + Succinate <=> Hydroquinone + Fumarate (R02164, EC 1.3.5.1). Catalysed by succinate dehydrogenase flavoprotein subunit: BTJ40_16730; succinate dehydrogenase iron-sulfur subunit: sdhB (BTJ40_16725); succinate dehydrogenase cytochrome b subunit: sdhC (BTJ40_16740); succinate dehydrogenase membrane anchor subunit: sdhD (BTJ40_16735).
Ubiquinone + NADH + H+ => Ubiquinol + NAD+. Ubiquinone + NADH + H+ + 4 H+ <=> Ubiquinol + NAD+ + 4 H+ (R11945, EC 7.1.1.2). Catalysed by NADH-quinone oxidoreductase subunit A: BTJ40_04850; NADH-quinone oxidoreductase subunit B: BTJ40_04845; NADH-quinone oxidoreductase subunit E: BTJ40_04835; NADH-quinone oxidoreductase subunit F: BTJ40_04830; NADH-quinone oxidoreductase subunit G: BTJ40_04825; NADH-quinone oxidoreductase subunit K: BTJ40_04805; NADH-quinone oxidoreductase subunit N: BTJ40_04790; NADH-quinone oxidoreductase subunit C/D: BTJ40_04840.

## Other genes on the map
BTJ40_19530: FAD-dependent oxidoreductase [K03885; EC 1.6.5.9]
BTJ40_13165: hypothetical protein [K00411; EC 7.1.1.8]
petA (BTJ40_17025): ubiquinol-cytochrome c reductase iron-sulfur subunit [K00411; EC 7.1.1.8]
BTJ40_17020: ubiquinol-cytochrome C reductase [K00412]
BTJ40_00250: protoheme IX farnesyltransferase [K02257; EC 2.5.1.141]
cyoD (BTJ40_07915): cytochrome o ubiquinol oxidase subunit IV [K02300]
BTJ40_00225: cytochrome c oxidase subunit 3 [K02276; EC 7.1.1.9]
ctaD (BTJ40_00215): cytochrome c oxidase subunit I [K02274; EC 7.1.1.9]
coxB (BTJ40_00210): cytochrome c oxidase subunit II [K02275; EC 7.1.1.9]
BTJ40_00220: cytochrome c oxidase assembly protein [K02258]
BTJ40_00245: cytochrome B [K02259; EC 1.17.99.9]
ccoN (BTJ40_05435): cytochrome-c oxidase, cbb3-type subunit I [K00404; EC 7.1.1.9]
ccoO (BTJ40_05440): cytochrome-c oxidase, cbb3-type subunit II [K00405]
BTJ40_05445: CcoQ/FixQ family Cbb3-type cytochrome c oxidase assembly chaperone [K00407]
ccoP (BTJ40_05450): cytochrome-c oxidase, cbb3-type subunit III [K00406]
BTJ40_07910: cytochrome o ubiquinol oxidase subunit III [K02299]
BTJ40_07905: cytochrome ubiquinol oxidase subunit I [K02298; EC 7.1.1.3]
BTJ40_07900: cytochrome ubiquinol oxidase subunit II [K02297; EC 7.1.1.3]
BTJ40_18775: cytochrome ubiquinol oxidase subunit I [K00425; EC 7.1.1.7]
BTJ40_18780: cytochrome BD ubiquinol oxidase subunit II [K00426; EC 7.1.1.7]
atpA (BTJ40_22010): F0F1 ATP synthase subunit alpha [K02111; EC 7.1.2.2, 7.2.2.1]
atpD (BTJ40_22000): F0F1 ATP synthase subunit beta [K02112; EC 7.1.2.2, 7.2.2.1]
BTJ40_22005: F0F1 ATP synthase subunit gamma [K02115]
BTJ40_22015: F0F1 ATP synthase subunit delta [K02113]
BTJ40_21995: F0F1 ATP synthase subunit epsilon [K02114]
BTJ40_22030: F0F1 ATP synthase subunit A [K02108]
BTJ40_22020: F0F1 ATP synthase subunit B [K02109]
BTJ40_22025: F0F1 ATP synthase subunit C [K02110]
BTJ40_19650: plasma-membrane proton-efflux P-type ATPase [K01535; EC 7.1.2.1]
BTJ40_17825: inorganic diphosphatase [K01507; EC 3.6.1.1]
ppk1 (BTJ40_19450): polyphosphate kinase 1 [K00937; EC 2.7.4.1]
ppk1 (BTJ40_19455): polyphosphate kinase 1 [K00937; EC 2.7.4.1]

## Modules complete in this genome
Cytochrome c oxidase, cbb3-type (M00156)
Succinate dehydrogenase, prokaryotes (M00149)
Cytochrome c oxidase, prokaryotes (M00155)
Cytochrome o ubiquinol oxidase (M00417)
F-type ATPase, prokaryotes and chloroplasts (M00157)
